Carnobacterium_maltaromaticum_A42_bc86__testmultiplegenomes.RAST.fbamodel (TheMEMOLab/SalmonMicrobialGenomeAtlas_SMGA): Galactose metabolism
Organism: Carnobacterium maltaromaticum
7 reactions and 34 genes.
The model file names no subsystems; reactions are grouped by the subsystem or pathway that their identifiers have in BiGG, VMH, KEGG or MetaCyc, so a group may be only a fragment of its pathway.

1. ATP:D-tagatose-6-phosphate 1-phosphotransferase, EC 2.7.1.11, 2.7.1.144, 2.7.1.56
   ATP + D-Tagatose 6-phosphate ⇌ ADP + H+ + D-Tagatose 1,6-biphosphate  (cytosol_0)
   Genes: (Carnobacterium_maltaromaticum_A42_bc86__testmultiplegenomes.RAST.CDS.1948 or Carnobacterium_maltaromaticum_A42_bc86__testmultiplegenomes.RAST.CDS.1947) or (Carnobacterium_maltaromaticum_A42_bc86__testmultiplegenomes.RAST.CDS.3038 or Carnobacterium_maltaromaticum_A42_bc86__testmultiplegenomes.RAST.CDS.3037 or Carnobacterium_maltaromaticum_A42_bc86__testmultiplegenomes.RAST.CDS.152)

2. D tagatose 1 6 bisphosphate D glyceraldehyde 3 phosphate lyase glycerone phosphate forming, EC 4.1.2.40
   D-Tagatose 1,6-biphosphate ⇌ Glycerone-phosphate + Glyceraldehyde3-phosphate  (cytosol_0)
   Genes: Carnobacterium_maltaromaticum_A42_bc86__testmultiplegenomes.RAST.CDS.1071 or Carnobacterium_maltaromaticum_A42_bc86__testmultiplegenomes.RAST.CDS.3036 or Carnobacterium_maltaromaticum_A42_bc86__testmultiplegenomes.RAST.CDS.1072 or Carnobacterium_maltaromaticum_A42_bc86__testmultiplegenomes.RAST.CDS.1073

3. UDPglucose 4-epimerase, EC 5.1.3.2
   UDP-glucose ⇌ UDP-galactose  (cytosol_0)
   Genes: Carnobacterium_maltaromaticum_A42_bc86__testmultiplegenomes.RAST.CDS.3788 or Carnobacterium_maltaromaticum_A42_bc86__testmultiplegenomes.RAST.CDS.3406 or Carnobacterium_maltaromaticum_A42_bc86__testmultiplegenomes.RAST.CDS.3405 or Carnobacterium_maltaromaticum_A42_bc86__testmultiplegenomes.RAST.CDS.3404 or Carnobacterium_maltaromaticum_A42_bc86__testmultiplegenomes.RAST.CDS.19

4. UDP-D-galactopyranose furanomutase, EC 5.4.99.9
   UDP-galactose ⇌ UDP-D-galacto-1,4-furanose  (cytosol_0)
   Genes: Carnobacterium_maltaromaticum_A42_bc86__testmultiplegenomes.RAST.CDS.4234 or Carnobacterium_maltaromaticum_A42_bc86__testmultiplegenomes.RAST.CDS.4235

5. sucrose glucohydrolase, EC 3.2.1.10, 3.2.1.20, 3.2.1.48
   H2O + Sucrose → D-Glucose + D-Fructose  (cytosol_0)
   Genes: Carnobacterium_maltaromaticum_A42_bc86__testmultiplegenomes.RAST.CDS.667 or Carnobacterium_maltaromaticum_A42_bc86__testmultiplegenomes.RAST.CDS.668

6. Protein-N(pai)-phosphohistidine:sugar N(pai)-phosphotransferase, EC 2.7.1.69
   Dulcose + Protein N-pros-phosphohistidine ⇌ Galactitol 1-phosphate + Protein histidine  (cytosol_0)
   Genes: Carnobacterium_maltaromaticum_A42_bc86__testmultiplegenomes.RAST.CDS.155 or Carnobacterium_maltaromaticum_A42_bc86__testmultiplegenomes.RAST.CDS.156 or (Carnobacterium_maltaromaticum_A42_bc86__testmultiplegenomes.RAST.CDS.3851 or Carnobacterium_maltaromaticum_A42_bc86__testmultiplegenomes.RAST.CDS.3852) or (Carnobacterium_maltaromaticum_A42_bc86__testmultiplegenomes.RAST.CDS.304 or Carnobacterium_maltaromaticum_A42_bc86__testmultiplegenomes.RAST.CDS.855 or Carnobacterium_maltaromaticum_A42_bc86__testmultiplegenomes.RAST.CDS.3853) or (Carnobacterium_maltaromaticum_A42_bc86__testmultiplegenomes.RAST.CDS.966 or Carnobacterium_maltaromaticum_A42_bc86__testmultiplegenomes.RAST.CDS.97 or Carnobacterium_maltaromaticum_A42_bc86__testmultiplegenomes.RAST.CDS.3854 or Carnobacterium_maltaromaticum_A42_bc86__testmultiplegenomes.RAST.CDS.303)

7. N-Acetyl-D-galactosamine 6-phosphate amidohydrolase, EC 3.5.1.25
   H2O + N-Acetyl-D-galactosamine 6-phosphate ⇌ Acetate + D-Galactosamine 6-phosphate  (cytosol_0)
   Genes: (Carnobacterium_maltaromaticum_A42_bc86__testmultiplegenomes.RAST.CDS.519 or Carnobacterium_maltaromaticum_A42_bc86__testmultiplegenomes.RAST.CDS.3368 or Carnobacterium_maltaromaticum_A42_bc86__testmultiplegenomes.RAST.CDS.520) or (Carnobacterium_maltaromaticum_A42_bc86__testmultiplegenomes.RAST.CDS.3040 or Carnobacterium_maltaromaticum_A42_bc86__testmultiplegenomes.RAST.CDS.3039)

Genes: Carnobacterium_maltaromaticum_A42_bc86__testmultiplegenomes.RAST.CDS.1948, Carnobacterium_maltaromaticum_A42_bc86__testmultiplegenomes.RAST.CDS.1947, Carnobacterium_maltaromaticum_A42_bc86__testmultiplegenomes.RAST.CDS.3038, Carnobacterium_maltaromaticum_A42_bc86__testmultiplegenomes.RAST.CDS.3037, Carnobacterium_maltaromaticum_A42_bc86__testmultiplegenomes.RAST.CDS.152, Carnobacterium_maltaromaticum_A42_bc86__testmultiplegenomes.RAST.CDS.3788, Carnobacterium_maltaromaticum_A42_bc86__testmultiplegenomes.RAST.CDS.3406, Carnobacterium_maltaromaticum_A42_bc86__testmultiplegenomes.RAST.CDS.3405, Carnobacterium_maltaromaticum_A42_bc86__testmultiplegenomes.RAST.CDS.3404, Carnobacterium_maltaromaticum_A42_bc86__testmultiplegenomes.RAST.CDS.19, Carnobacterium_maltaromaticum_A42_bc86__testmultiplegenomes.RAST.CDS.1071, Carnobacterium_maltaromaticum_A42_bc86__testmultiplegenomes.RAST.CDS.3036, Carnobacterium_maltaromaticum_A42_bc86__testmultiplegenomes.RAST.CDS.1072, Carnobacterium_maltaromaticum_A42_bc86__testmultiplegenomes.RAST.CDS.1073, Carnobacterium_maltaromaticum_A42_bc86__testmultiplegenomes.RAST.CDS.667, Carnobacterium_maltaromaticum_A42_bc86__testmultiplegenomes.RAST.CDS.668, Carnobacterium_maltaromaticum_A42_bc86__testmultiplegenomes.RAST.CDS.4234, Carnobacterium_maltaromaticum_A42_bc86__testmultiplegenomes.RAST.CDS.4235, Carnobacterium_maltaromaticum_A42_bc86__testmultiplegenomes.RAST.CDS.155, Carnobacterium_maltaromaticum_A42_bc86__testmultiplegenomes.RAST.CDS.156, Carnobacterium_maltaromaticum_A42_bc86__testmultiplegenomes.RAST.CDS.3851, Carnobacterium_maltaromaticum_A42_bc86__testmultiplegenomes.RAST.CDS.3852, Carnobacterium_maltaromaticum_A42_bc86__testmultiplegenomes.RAST.CDS.304, Carnobacterium_maltaromaticum_A42_bc86__testmultiplegenomes.RAST.CDS.855, Carnobacterium_maltaromaticum_A42_bc86__testmultiplegenomes.RAST.CDS.3853, Carnobacterium_maltaromaticum_A42_bc86__testmultiplegenomes.RAST.CDS.966, Carnobacterium_maltaromaticum_A42_bc86__testmultiplegenomes.RAST.CDS.97, Carnobacterium_maltaromaticum_A42_bc86__testmultiplegenomes.RAST.CDS.3854, Carnobacterium_maltaromaticum_A42_bc86__testmultiplegenomes.RAST.CDS.303, Carnobacterium_maltaromaticum_A42_bc86__testmultiplegenomes.RAST.CDS.519, Carnobacterium_maltaromaticum_A42_bc86__testmultiplegenomes.RAST.CDS.3368, Carnobacterium_maltaromaticum_A42_bc86__testmultiplegenomes.RAST.CDS.520, Carnobacterium_maltaromaticum_A42_bc86__testmultiplegenomes.RAST.CDS.3040, Carnobacterium_maltaromaticum_A42_bc86__testmultiplegenomes.RAST.CDS.3039